One subsystem of AGORA2 Moraxella catarrhalis 46P47B1, a genome-scale metabolic model of Moraxella catarrhalis 46P47B1, version 2.01: 3 reactions and 1 gene.
Reactions are grouped by the subsystem they have in other AGORA2 strains.

1. 3-Hydroxy-OPC4-CoA :NAD+ Oxidoreductase
   3-Hydroxy-OPC4-CoA + NAD+ ⇌ 3-Oxo-OPC4-CoA + H+ + NADH  (cytoplasm)
   Genes: E9M_RS03240

2. 3-Hydroxy-OPC6-CoA:NAD+ Oxidoreductase
   3-Hydroxy-OPC6-CoA + NAD+ ⇌ 3-Oxo-OPC6-CoA + H+ + NADH  (cytoplasm)
   Genes: E9M_RS03240

3. 3-Hydroxy-OPC8-CoA:NAD+ Oxidoreductase
   3-Hydroxy-OPC8-CoA + NAD+ ⇌ 3-Oxo-OPC8-CoA + H+ + NADH  (cytoplasm)
   Genes: E9M_RS03240

Subsystem: Fatty acid biosynthesis